A KEGG organism pathway
Organism: Porphyromonas gingivalis W83 (Prokaryotes > Bacteria > Bacteroidota > Porphyromonas)
Derived from the reference map by orthology, which does not show that the pathway is active here.

## Reaction sequence 1
1. Oxaloacetate => Phosphoenolpyruvate. ATP + Oxaloacetate <=> ADP + Phosphoenolpyruvate + CO2 (R00341, EC 4.1.1.49). Catalysed by phosphoenolpyruvate carboxykinase (ATP): pckA (PG_1676).
2. Phosphoenolpyruvate <=> 2-Phospho-D-glycerate. 2-Phospho-D-glycerate <=> Phosphoenolpyruvate + H2O (R00658, EC 4.2.1.11). Catalysed by enolase 1/2/3: eno (PG_1824).
3. 2-Phospho-D-glycerate <=> 3-Phospho-D-glycerate (R01518, EC 5.4.2.11). Catalysed by 2,3-bisphosphoglycerate-dependent phosphoglycerate mutase: gpm (PG_0130).
4. 3-Phospho-D-glycerate <=> 3-Phospho-D-glyceroyl phosphate. ATP + 3-Phospho-D-glycerate <=> ADP + 3-Phospho-D-glyceroyl phosphate (R01512, EC 2.7.2.3). Catalysed by phosphoglycerate kinase: pgk (PG_1677).
5. 3-Phospho-D-glyceroyl phosphate <=> D-Glyceraldehyde 3-phosphate. D-Glyceraldehyde 3-phosphate + Orthophosphate + NAD+ <=> 3-Phospho-D-glyceroyl phosphate + NADH + H+ (R01061, EC 1.2.1.12). Catalysed by glyceraldehyde 3-phosphate dehydrogenase (phosphorylating): gapA (PG_2124).
6. D-Glyceraldehyde 3-phosphate <=> Glycerone phosphate (R01015, EC 5.3.1.1). Catalysed by triosephosphate isomerase (TIM): tpiA (PG_0623).
7. Glycerone phosphate + D-Glyceraldehyde 3-phosphate <=> D-Fructose 1,6-bisphosphate. D-Fructose 1,6-bisphosphate <=> Glycerone phosphate + D-Glyceraldehyde 3-phosphate (R01068, EC 4.1.2.13). Catalysed by fructose-bisphosphate aldolase, class I: fbaB (PG_1755).
8. D-Fructose 1,6-bisphosphate => D-Fructose 6-phosphate. D-Fructose 1,6-bisphosphate + H2O <=> D-Fructose 6-phosphate + Orthophosphate (R00762, EC 3.1.3.11). Catalysed by fructose-1,6-bisphosphatase III: fbp (PG_0793).

## Further reactions
- alpha-D-Glucose 6-phosphate <=> D-Fructose 6-phosphate (R13199, EC 5.3.1.9). Catalysed by glucose-6-phosphate isomerase: pgi (PG_1368).
- Pyruvate <=> Acetyl-CoA. 2 Reduced ferredoxin + Acetyl-CoA + CO2 + 2 H+ <=> 2 Oxidized ferredoxin + Pyruvate + CoA (R01196, EC 1.2.7.1, 1.2.7.11). Catalysed by 2-oxoglutarate/2-oxoacid ferredoxin oxidoreductase subunit alpha: PG_0429, PG_1812; 2-oxoglutarate/2-oxoacid ferredoxin oxidoreductase subunit beta: PG_0430, PG_1810; pyruvate-ferredoxin/flavodoxin oxidoreductase: PG_0548.
- Enzyme N6-(dihydrolipoyl)lysine <=> Enzyme N6-(lipoyl)lysine. Enzyme N6-(dihydrolipoyl)lysine + NAD+ <=> Enzyme N6-(lipoyl)lysine + NADH + H+ (R07618, EC 1.8.1.4). Catalysed by dihydrolipoyl dehydrogenase: pdhD (PG_0802).
- alpha-D-Glucose <=> beta-D-Glucose (R01602, EC 5.1.3.3). Catalysed by aldose 1-epimerase: galM (PG_1632).
- alpha-D-Glucose 6-phosphate <=> beta-D-Glucose 6-phosphate (R02739, EC 5.3.1.9). Catalysed by glucose-6-phosphate isomerase: pgi.
- alpha-D-Glucose 6-phosphate <=> beta-D-Fructose 6-phosphate (R02740, EC 5.3.1.9). Catalysed by glucose-6-phosphate isomerase: pgi.
- D-Fructose 6-phosphate <=> D-Fructose 1,6-bisphosphate. Diphosphate + D-Fructose 6-phosphate <=> Orthophosphate + D-Fructose 1,6-bisphosphate (R00764, EC 2.7.1.90). Catalysed by diphosphate-dependent phosphofructokinase: pfk (PG_0163).
- Pyruvate <=> Phosphoenolpyruvate. ATP + Pyruvate + Orthophosphate <=> AMP + Phosphoenolpyruvate + Diphosphate (R00206, EC 2.7.9.1). Catalysed by pyruvate, orthophosphate dikinase: ppdK (PG_1017).
- Acetyl-CoA => Acetate. ATP + Acetate + CoA <=> ADP + Acetyl-CoA + Orthophosphate (R00229, EC 6.2.1.13). Catalysed by acetate---CoA ligase (ADP-forming): PG_1328.
- D-Glucose 1-phosphate <=> alpha-D-Glucose 6-phosphate (R00959, EC 5.4.2.2). Catalysed by phosphoglucomutase: PG_2010.

The pathway described above: Glycolysis / Gluconeogenesis - Porphyromonas gingivalis W83
KEGG pathway pgi00010
Class: Metabolism > Carbohydrate metabolism

## Modules complete in this genome
- Gluconeogenesis, oxaloacetate => fructose-6P (M00003)
- Pyruvate oxidation, pyruvate => acetyl-CoA (M00307)
